# Cardiolipin Biosynthesis CL(11:0/i-13:0/i-13:0/i-20:0) (SMP0187392)

Organism: Homo sapiens
Category: Metabolite Pathway / Metabolic

## Summary
Cardiolipin (CL) is an important component of the inner mitochondrial membrane where it constitutes about 20% of the total lipid composition. It is essential for the optimal function of numerous enzymes that are involved in mitochondrial energy metabolism (Wikipedia). Cardiolipin biosynthesis occurs mainly in the mitochondria, but there also exists an alternative synthesis route for CDP-diacylglycerol that takes place in the endoplasmic reticulum. This second route may supplement this pathway. All membrane-localized enzymes are coloured dark green in the image. First, dihydroxyacetone phosphate (or glycerone phosphate) from glycolysis is used by the cytosolic enzyme glycerol-3-phosphate dehydrogenase [NAD(+)] to synthesize sn-glycerol 3-phosphate. Second, the mitochondrial outer membrane enzyme glycerol-3-phosphate acyltransferase esterifies an acyl-group to the sn-1 position of sn-glycerol 3-phosphate to form 1-acyl-sn-glycerol 3-phosphate (lysophosphatidic acid or LPA). Third, the enzyme 1-acyl-sn-glycerol-3-phosphate acyltransferase converts LPA into phosphatidic acid (PA or 1,2-diacyl-sn-glycerol 3-phosphate) by esterifying an acyl-group to the sn-2 position of the glycerol backbone. PA is then transferred to the inner mitochondrial membrane to continue cardiolipin synthesis. Fourth, magnesium-dependent phosphatidate cytidylyltransferase catalyzes the conversion of PA into CDP-diacylglycerol. Fifth, CDP-diacylglycerol--glycerol-3-phosphate 3-phosphatidyltransferase synthesizes phosphatidylglycerophosphate (PGP). Sixth, phosphatidylglycerophosphatase and protein-tyrosine phosphatase dephosphorylates PGP to form phosphatidylglycerol (PG). Last, cardiolipin synthase catalyzes the synthesis of cardiolipin by transferring a phosphatidyl group from a second CDP-diacylglycerol to PG. It requires a divalent metal cation cofactor.

## Proteins
Glycerol-3-phosphate dehydrogenase [NAD(+)], cytoplasmic (GPD1, P21695); 1-Acyl-sn-glycerol-3-phosphate acyltransferase epsilon (AGPAT5, Q9NUQ2); Phosphatidate cytidylyltransferase 2 (CDS2, O95674); CDP-diacylglycerol--glycerol-3-phosphate 3-phosphatidyltransferase, mitochondrial (PGS1, Q32NB8); Phosphatidylglycerophosphatase and protein-tyrosine phosphatase 1 (PTPMT1, Q8WUK0); Cardiolipin synthase (CRLS1, Q9UJA2); Glycerol-3-phosphate acyltransferase

## Genes in the diagram
GPAM

## Metabolites
CDP-DG(i-13:0/i-20:0); Coenzyme A; Cytidine monophosphate; Cytidine triphosphate; Dihydroxyacetone phosphate; Glycerol 3-phosphate; Hydrogen Ion; Isotridecanoyl-CoA; NAD; NADH; PG(16:0/16:0); Phosphate; Pyrophosphate; Undecanoyl-CoA; Water

## Reactions among these elements
1. Dihydroxyacetone phosphate + NADH => Glycerol 3-phosphate + NAD; catalyst: Glycerol-3-phosphate dehydrogenase [NAD(+)], cytoplasmic (GPD1)

## References
PMID 16678169, PMID 21173190, PMID 22409430, PMID 18238778, PMID 16460752, PMID 24549054, PMID 7772607, PMID 14702039, PMID 17974005